Reactions with no subsystem in Gardnerella vaginalis
Subsystem of 2702.463 (emmamglass/bacterialvaginosis_interactions), a genome-scale metabolic model of Gardnerella vaginalis. It holds 91 reactions and 50 genes.
Gene identifiers with a prefix, such as lagg:B0E33_10030, appear to be sequence matches in KEGG and can belong to other species.

reaction | equation | compartment | EC | gene rule | PMID
Monocarboxylic acid amide amidohydrolase | Monocarboxylic acid amide + H2O ⇌ NH3 + Carboxylic acid | cytosol | 3.5.1.4 | lagg:B0E33_10030 | -
Cytochrome C Oxidase | O2 + 4 Cytochrome c2+ + 4 H+ ⇌ 4 Cytochrome c3+ + 2 H2O | cytosol | 1.7.2.1, 1.9.3.1 | naf:GQ61_05435 or rpn:H374_6660 or pht:BLM14_13155 or shum:STHU_51760 | -
Ferrocytochrome C Oxygen Oxidoreductase | 3 O2 + 12 H+ + 4 Cytochrome c2+ ⇌ 6 H2O + 4 Cytochrome c3+ | cytosol | - | - | -
CTP:tRNA cytidylyltransferase | CTP + tRNA with a 3' cytidine ⇌ tRNA with a 3' CC + PPi + H+ | cytosol | 2.7.7.72 | chu:CHU_2535 | -
ATP:tRNA adenylyltransferase | tRNA with a 3' CC + ATP ⇌ tRNA with a 3' CCA end + PPi + H+ | cytosol | 2.7.7.72 | chu:CHU_2535 | -
ATP:adenylylsulfate 3'-phosphotransferase | Adenylylselenate + ATP ⇌ 3'-Phosphoadenylylselenate + ADP + H+ | cytosol | 2.7.1.25 | rpe:RPE_1761 or gak:X907_0578 or azt:TSH58p_03810 or abq:ABAZ39_06030 or pmob:HG718_01310 | -
biotin carboxylase | Holo-[carboxylase] + ATP + H2CO3 ⇌ Carboxybiotin-carboxyl-carrier protein + ADP + Phosphate + H+ | cytosol | 6.3.4.14 | gvg:HMPREF0421_21230 | -
N-Acetylmuramoyl-Ala amidohydrolase | N-Acetylmuramoyl-Ala + H2O ⇌ N-Acetyl-D-muramoate + L-Alanine | cytosol | 3.5.1.28 | aur:HMPREF9243_1865 or aft:BBF96_05200 or lagl:BEN83_03485 or cth:Cthe_0605 | -
aminopeptidase (ala-leu) | L-ala-L-leu + H2O ⇌ L-Alanine + L-Leucine | cytosol | - | - | -
aminopeptidase (ala-gln) | L-ala-L-gln + H2O ⇌ L-Alanine + L-Glutamine | cytosol | - | - | -
Protein biosynthesis | 0.05 L-Histidine + 0.05 L-Tryptophan + 0.5 L-Alanine + 0.25 L-Arginine + 0.5 L-Asparagine + 0.5 L-Aspartate + 0.05 L-Cysteine + 0.25 L-Glutamine + 0.5 L-Glutamate + 0.5 Glycine + 0.5 L-Isoleucine + 0.5 L-Leucine + 0.5 L-Lysine + 0.25 L-Methionine + 0.5 L-Phenylalanine + 0.25 L-Proline + 0.5 L-Serine + 0.5 L-Threonine + 0.25 L-Tyrosine + 0.5 L-Valine + H2O + 20 ATP → Protein biosynthesis + 20 ADP + 20 Phosphate | cytosol | - | - | -
Biomass Reaction | 0.4 Protein biosynthesis + 0.15 RNA transcription + 0.05 DNA replication + 0.05 Lipid + 0.2 Cell Wall polymer + 0.2 Cofactor Pool + 20 H2O + 20 ATP → Biomass + 20 ADP + 20 Phosphate | cytosol | - | - | -
aminopeptidase (met-ala) | L-met-L-ala + H2O ⇌ L-Alanine + L-Methionine | cytosol | - | - | -
aminopeptidase (ala-his) | L-ala-L-his + H2O ⇌ L-Alanine + L-Histidine | cytosol | - | - | -
para-aminobenzoate synthetase component II | L-Glutamine + Chorismate → ABEE + Pyruvate + L-Glutamate + H+ | cytosol | - | - | -
(S)-2-Acetolactate pyruvate-lyase (carboxylating) | 2-Hydroxyethyl-ThPP + Pyruvate ⇌ (2S)-2-hydroxy-2-methyl-3-oxobutanoate + TPP | cytosol | 2.2.1.6 | gvh:HMPREF9231_0674 | -
(S)-2-Aceto-2-hydroxybutanoate pyruvate-lyase (carboxylating) | 2-Oxobutyrate + 2-Hydroxyethyl-ThPP ⇌ 2-Aceto-2-hydroxybutanoate + TPP | cytosol | 2.2.1.6 | gvh:HMPREF9231_0674 | -
2-Acetolactate pyruvate-lyase (carboxylating) | Pyruvate + 2-Hydroxyethyl-ThPP ⇌ TPP + ALCTT | cytosol | 2.2.1.6 | gvh:HMPREF9231_0674 | -
Pyruvate Oxidase (2) | H2O + 1.5 O2 + Phosphate + Pyruvate + H+ ⇌ CO2 + 2 H2O2 + Acetylphosphate | cytosol | - | - | -
Acetyl-Phosphate Ammonia:Thioredoxin Disulfide Oxidoreductase(Glycine-Forming) | H2O + NH3 + Acetylphosphate + trdox ⇌ Phosphate + Glycine + H+ + trdrd | cytosol | 1.21.4.2 | - | -
Glycodeoxycholate amidohydrolase | Glycodeoxycholate + H2O ⇌ Deoxycholate + Glycine | cytosol | 3.5.1.24 | metg:HT051_02635 | -
Taurodeoxycholate amidohydrolase | Taurodeoxycholate + H2O ⇌ Taurine + Deoxycholate | cytosol | 3.5.1.24 | metg:HT051_02635 | -
O3-Acetyl-L-serine acetate-lyase (adding hydrogen sulfide) | H2S2O3 + O-Acetyl-L-serine + trdrd ⇌ Acetate + Sulfite + L-Cysteine + trdox + H+ | cytosol | 2.5.1.47, 2.5.1.49 | gvh:HMPREF9231_0553 or pfla:Pflav_073950 | -
Citrate Oxaloacetate-Lyase (Forming Acetate From The Pro-S Carboxymethyl Group Of Citrate) | Citrate ⇌ Acetate + Oxaloacetate | cytosol | 4.1.3.6 | - | -
Hydrogen Sulfide Nadp Oxidoreductase | 3 H2O + NADP + H2S ⇌ NADPH + 5 H+ + Sulfite | cytosol | - | - | -
biotin synthase (ala-L producing) | Dethiobiotin + L-Cysteine → L-Alanine + 2 H+ + BIOT | cytosol | - | - | -
Cofactor Pool | 0.005 BIOT + 0.005 PAN + 0.005 Pyridoxol + 0.005 Folate + 0.005 Nicotinamide + 0.005 ABEE + 0.005 Riboflavin + 0.005 Thiamin + 0.005 Co2+ + 0.005 Mn2+ + 0.005 Mg + 0.005 Na+ + 0.005 Ca2+ + 0.005 Fe2+ + 0.005 K+ + 0.005 Cl- + 0.005 Acetyl-CoA + 0.0005 CoA + 0.0005 FAD + 0.005 NAD + 0.005 NADH + 0.005 NADP + 0.005 NADPH + 0.005 ATP + 0.005 ADP + 0.5 Phosphate + 0.005 PPi + 0.005 GTP + 0.005 GDP → Cofactor Pool | cytosol | - | - | -
Alpha-Amylase, Amy3, Putative / 1,4-Alpha-D-Glucan Glucanohydrolase, Putative | Starch ⇌ Dextrin | cytosol | 3.2.1.1 | gvh:HMPREF9231_1307 or gvh:HMPREF9231_0972 | -
Melibiose Galactohydrolase (Glc-A) | H2O + Melibiose ⇌ Galactose + ALPHA-D-GLUCOSE | cytosol | - | bcor:BCOR_0138 | -
B-Galactosidase | D-Glucose + Galactose → LACT + H2O | cytosol | 3.2.1.108, 3.2.1.23 | lrs:PX52LOC_03356 or bbp:BBPR_0482 or alus:STSP2_02529 or gvh:HMPREF9231_1385 | -
Udp Glucose Nad 6 Oxidoreductase | H2O + NAD + UDP-glucose → UDPglucuronate + NADH + 4 H+ | cytosol | - | sst:SSUST3_0748 | -
Pled | 2 GTP ⇌ cdiGMP + 2 PPi + 2 H+ | cytosol | 2.7.7.65 | bmx:BMS_2753 or gba:J421_2715 or pcay:FRD00_28285 or mbu:Mbur_1899 or bsed:DN745_08300 or cap:CLDAP_13880 | -
2-dehydro-L-idonate:NADP+ 5-oxidoreductase | 2-Dehydro-D-galactonate + NADP ⇌ 2,5-diketo-D-gluconate + NADPH + H+ | cytosol | 1.1.1.274 | gvg:HMPREF0421_20375 | -
R05617_c | 14 Farnesylfarnesylgeraniol + 37 1-4-Dihydroxy-2-naphthoate ⇌ 27 CO2 + 14 PPi + 135 H+ + 47 2dmmq7 | cytosol | - | gvh:HMPREF9231_0993 | -
Se-Adenosylselenohomocysteine hydrolase | Se-Adenosylselenohomocysteine + H2O ⇌ Selenohomocysteine + Adenosine | cytosol | 3.3.1.1 | gvg:HMPREF0421_20382 | -
tRNA-guanine:queuine tRNA-ribosyltransferase | Base Q + tRNA guanine ⇌ tRNA queuine + Guanine | cytosol | 2.4.2.29 | gvh:HMPREF9231_0066 | -
Atp:L-Selenomethione S-Adenosyltransferase | H2O + ATP + Selenomethionine ⇌ Se-Adenosylselenomethionine + Phosphate + PPi + H+ | cytosol | 2.5.1.6 | gvh:HMPREF9231_0802 | -
Fructokinase | ATP + D-Fructose ⇌ ADP + H+ + D-fructose-6-phosphate | cytosol | 2.7.1.1, 2.7.1.4 | gvh:HMPREF9231_0350 | -
Glucose 6-Phosphate Dehydrogenase (G6P-A) | NADP + 6-O-phosphonato-alpha-D-glucopyranose ⇌ NADPH + H+ + 6-phospho-D-glucono-1-5-lactone | cytosol | 1.1.1.49 | gvg:HMPREF0421_21326 | -
dTDPglucose 4-epimerase | dTDPglucose ⇌ dTDP-galactose | cytosol | 5.1.3.2 | con:TQ29_09885 or gvg:HMPREF0421_21174 | -
Cyanoglycoside glucohydrolase | Cyanoglycoside + H2O ⇌ Cyanohydrin + D-Glucose | cytosol | 3.2.1.21 | noa:BKM31_32915 | -
ATP:N-acetyl-D-glucosamine 1-phosphotransferase | ATP + N-Acetyl-beta-D-glucosamine ⇌ 2-acetamido-2-deoxy-1-O-phosphonato-alpha-D-glucopyranose + ADP + H+ | cytosol | 2.7.1.162 | mro:MROS_1678 | -
Os03g0599800 protein | UDP-L-arabinofuranose ⇌ UDP-L-arabinose | cytosol | 5.4.99.30 | gvg:HMPREF0421_20414 or lacy:A4V08_23345 | -
Ornithine Ketoacid Aminotransferase | Ornithine + p-hydroxyphenylpyruvate ⇌ L-Tyrosine + L-Glutamate5-semialdehyde | cytosol | 2.6.1.13 | - | -
fatty-acid--CoA ligase (n-C24:0), peroxisomal | tetracosanoate + ATP + CoA → Lignoceroyl-CoA + PPi + AMP + H+ | cytosol | - | - | -
fatty acid oxidation (tetradecansoyl-CoA), peroxisomal | 3 H2O + 3 NAD + 3 O2 + 3 CoA + Lignoceroyl-CoA ⇌ 3 NADH + 3 Acetyl-CoA + 3 H2O2 + 3 H+ + strcoa | cytosol | - | - | -
Fatty acid oxidation (double bond on odd num. carbon), peroxisomal | Octadecenoyl-CoA + 8 H2O + 8 NAD + 7 O2 + 8 CoA ⇌ 8 NADH + 9 Acetyl-CoA + 7 H2O2 + 9 H+ | cytosol | - | - | -
Fatty acid oxidation (double bond on odd num. carbon), peroxisomal | 6 H2O + 6 NAD + 5 O2 + 6 CoA + Tetradecenoyl-CoA ⇌ 6 NADH + 7 Acetyl-CoA + 5 H2O2 + 7 H+ | cytosol | - | - | -
stearoyl-CoA desaturase (n-C18:0CoA -> n-C18:1CoA) | NADPH + O2 + 2 H+ + strcoa ⇌ 2 H2O + NADP + Octadecenoyl-CoA | cytosol | - | - | -
UDP-N-acetylmuramate:L-alanyl-gamma-D-glutamyl-meso-diaminopimelate-D-alanine ligase | L-alanine-D-glutamate-meso-2,6-diaminoheptanedioate-D-alanine + ATP + UDP-MurNAc ⇌ UDP-N-acetylmuramoyl-L-alanyl-D-gamma-glutamyl-meso-2,6-diaminopimelate-D-alanine + ADP + Phosphate + H+ | cytosol | - | - | -
UDP-N-acetylmuramoyl-L-alanyl-D-gamma-glutamyl-meso-2,6-diaminopimelate-D-alanine L,D-carboxypeptidase | UDP-N-acetylmuramoyl-L-alanyl-D-gamma-glutamyl-meso-2,6-diaminopimelate-D-alanine + H2O ⇌ D-Alanine + UDP-N-acetylmuramoyl-L-alanyl-D-gamma-glutamyl-meso-2-6-diaminopimelate | cytosol | - | - | -
Hydrogen-sulfide:ferredoxin oxidoreductase | 3 H2O + Selenide + 6 Oxidizedferredoxin ⇌ 7 H+ + Selenite + 6 Reducedferredoxin | cytosol | 1.8.7.1 | - | -
Hydrogen selenide:NADP+ oxidoreductase | 3 H2O + 3 NADPH + Selenide ⇌ 3 NADP + 10 H+ + Selenite | cytosol | 1.8.1.2 | - | -
Phospholipase A2 (phosphatidylglycerol, n-C18:0) (periplasm) | Phosphatidylglycerol dioctadecanoyl + H2O ⇌ 1-Acyl-sn-glycero-3-phosphoglycerol octadecanoyl + H+ + ocdca | cytosol | 3.1.1.4 | - | -
Lysophospholipase L1 (2-acylglycerophosphoglycerol, n-C18:0) (periplasm) | 1-Acyl-sn-glycero-3-phosphoglycerol octadecanoyl + H2O ⇌ H+ + ocdca + Glycerophosphoglycerol | cytosol | 3.1.1.5 | - | -
diacylglycerol kinase (n-C14:0) | 1,2-Diacyl-sn-glycerol ditetradecanoyl + ATP ⇌ 1,2-ditetradecanoyl-sn-glycerol 3-phosphate + ADP | cytosol | 2.7.1.107 | - | -
CDP-Diacylglycerol pyrophostatase (n-C14:0) | CDP-1,2-ditetradecanoylglycerol + H2O ⇌ CMP + H+ + 1,2-ditetradecanoyl-sn-glycerol 3-phosphate | cytosol | 3.6.1.26 | - | -
1-tetradecanoyl-sn-glycerol 3-phosphate O-acyltransferase (n-C14:0) | 1-tetradecanoyl-sn-glycerol 3-phosphate + H+ + Myristoyl-ACP ⇌ 1,2-ditetradecanoyl-sn-glycerol 3-phosphate + ACP | cytosol | 2.3.1.51 | - | -
glycerol-3-phosphate acyltransferase (C14:0) | Glycerol-3-phosphate + Myristoyl-ACP ⇌ ACP + 1-tetradecanoyl-sn-glycerol 3-phosphate | cytosol | 2.3.1.15 | - | -
RNA transcription | 0.5 CTP + 0.5 UTP + 2 ATP + 0.5 GTP + H2O → RNA transcription + 2 ADP + 2 Phosphate + PPi | cytosol | - | - | -
UTP:Sedoheptulose 7-phosphate 1-phosphotransferase | UTP + Sedoheptulose7-phosphate ⇌ UDP + H+ + Sedoheptulose 1,7-bisphosphate | cytosol | 2.7.1.11 | - | -
CDP-Diacylglycerol pyrophostatase (n-C16:0) | CDP-1,2-dihexadecanoylglycerol + H2O ⇌ CMP + H+ + 1,2-dihexadecanoyl-sn-glycerol 3-phosphate | cytosol | 3.6.1.26 | - | -
Phospholipase A1 (phosphatidate, n-C16:0) (periplasm) | 1,2-dihexadecanoyl-sn-glycerol 3-phosphate + H2O ⇌ 2-hexadecanoyl-sn-glycerol 3-phosphate + H+ + Palmitate | cytosol | 3.1.1.32 | - | -
Lysophospholipase L2 (2-acylglycerophosphotidate, n-C16:0) | H2O + 2-hexadecanoyl-sn-glycerol 3-phosphate ⇌ 2 H+ + Glycerol-3-phosphate + Palmitate | cytosol | 3.1.1.5 | - | -
Phosphatidylglycerol synthase (n-C16:0) | CDP-1,2-dihexadecanoylglycerol + Glycerol-3-phosphate ⇌ Phosphatidylglycerophosphate dihexadecanoyl + CMP | cytosol | 2.7.8.5 | - | -
Lipid composition | 0.005 Phosphatidylglycerophosphate ditetradecanoyl + 0.005 Phosphatidylglycerophosphate dihexadecanoyl + 0.005 Phosphatidylglycerol dioctadecanoyl + 0.005 Diglucosyl-1,2 dipalmitoylglycerol + 0.005 Diglucosyl-1,2 dimyristoylglycerol + 0.005 Monoglucosyl-1,2 dipalmitoylglycerol + 0.005 Monoglucosyl-1,2 dimyristoylglycerol → Lipid | cytosol | - | - | -
Phosphatidylglycerol synthase (n-C14:0) | Glycerol-3-phosphate + CDP-1,2-ditetradecanoylglycerol ⇌ Phosphatidylglycerophosphate ditetradecanoyl + CMP | cytosol | 2.7.8.5 | - | -
diacylglycerol kinase (n-C16:0) | 1,2-Diacyl-sn-glycerol dihexadecanoyl + ATP ⇌ ADP + 1,2-dihexadecanoyl-sn-glycerol 3-phosphate | cytosol | 2.7.1.107 | - | -
myristoyl-UDP-glucosyltransferase (monoglucosyl) | UDP-glucose + 1,2-Diacyl-sn-glycerol ditetradecanoyl ⇌ UDP + Monoglucosyl-1,2 dimyristoylglycerol | cytosol | - | - | -
myristoyl-UDP-glucosyltransferase (diglucosyl) | Monoglucosyl-1,2 dimyristoylglycerol + UDP-glucose ⇌ Diglucosyl-1,2 dimyristoylglycerol + UDP | cytosol | - | - | -
AcylCarrierProteinSynthase | H2O + CoA → Adenosine 3-5-bisphosphate + 2 H+ + Phosphopantetheine | cytosol | - | - | -
3'(2'),5'-BISPHOSPHATE-NUCLEOTIDASE-RXN | Adenosine 3-5-bisphosphate + H2O → Phosphate + AMP | cytosol | 3.1.3.7 | kst:KSMBR1_2007 or gvg:HMPREF0421_20492 or dal:Dalk_2742 | -
Nicotinate Nucleotide Pyrophosphate Phosphoribosyltransferase Carboxylating | 3 Quinolinate + H+ + 5 PRPP → 6 PPi + 13 CO + 3 Nicotinate ribonucleotide | cytosol | - | - | -
CTP:D-fructose-6-phosphate 1-phosphotransferase | CTP + 6-O-phosphonato-beta-D-fructofuranose ⇌ 1,6-di-O-phosphonato-beta-D-fructofuranose + H+ + CDP | cytosol | 2.7.1.11 | - | -
Peptidoglycan synthesis | Undecaprenyl-diphospho-N-acetylmuramoyl-(N-acetylglucosamine)-L-alanyl-gamma-D-glutamyl-L-lysyl-D-alanyl-D-alanine + Undecaprenyl-diphospho-N-acetylmuramoyl--N-acetylglucosamine-L-ala-D-glu-meso-2-6-diaminopimeloyl-D-ala-D-ala + 4 ATP + H2O → generic peptidoglycan (mass) + Bactoprenyl diphosphate + 0.5 D-Alanine + 4 ADP + 4 Phosphate | cytosol | - | - | -
undecaprenyl-diphosphate synthase | (E,E,E,E,E,E,E,Z,Z) Decaprenyl diphosphate + Isopentenyldiphosphate ⇌ PPi + H+ + Bactoprenyl diphosphate | cytosol | - | - | -
Gram positive cell wall biosynthesis | 0.05 Teichoic acid + 1.5 generic peptidoglycan (mass) → Cell Wall polymer | cytosol | - | - | -
(E)-Octaprenyl-Diphosphate:Isopentenyl-Diphosphate Octaprenyltranstransferase | Isopentenyldiphosphate + Farnesylfarnesylgeraniol → Solanesyl diphosphate + PPi + H+ | cytosol | 2.5.1.-, 2.5.1.84, 2.5.1.85 | - | -
OPPSYN-RXN | Solanesyl diphosphate + Isopentenyldiphosphate → PPi + H+ + (2E,6E,10E,14E,18E,22E,26E,30E,34E)-3,7,11,15,19,23,27,31,35,39-decamethyltetraconta-2,6,10,14,18,22,26,30,34,38-decaen-1-yl diphosphate | cytosol | 2.5.1.- | - | -
undecaprenyl-diphosphate synthase | (2E,6E,10E,14E,18E,22E,26E,30E,34E)-3,7,11,15,19,23,27,31,35,39-decamethyltetraconta-2,6,10,14,18,22,26,30,34,38-decaen-1-yl diphosphate + Isopentenyldiphosphate → PPi + H+ + Bactoprenyl diphosphate | cytosol | - | - | -
DNA replication | dATP + 0.5 dCTP + TTP + 0.5 dGTP + 4 ATP + H2O → DNA replication + 4 ADP + 4 Phosphate + PPi | cytosol | - | - | -
aminopeptidase (pro-gly) | L-Prolinylglycine + H2O → Glycine + 2 H+ + L-Proline | cytosol | 3.4.11.2 | - | -
Sodium Pump | 2 K+ [extracellular] + H2O [extracellular] + ATP [cytosol] + 3 Na+ [extracellular] ⇌ 2 K+ [cytosol] + ADP [cytosol] + Phosphate [cytosol] + H+ [cytosol] + 3 Na+ [cytosol] | several | 3.6.3.9, 7.2.2.l | - | -
palmitoyl-UDP-glucosyltransferase (monoglucosyl) | UDP-glucose + 1,2-Diacyl-sn-glycerol dihexadecanoyl ⇌ UDP + Monoglucosyl-1,2 dipalmitoylglycerol | cytosol | - | - | -
palmitoyl-UDP-glucosyltransferase (diglucosyl) | Monoglucosyl-1,2 dipalmitoylglycerol + UDP-glucose ⇌ Diglucosyl-1,2 dipalmitoylglycerol + UDP | cytosol | - | - | -
5',5'''-P-1,P-4-tetraphosphate phosphorylase | ADP + GTP + H+ ⇌ H2O + Phosphate + AppppA | cytosol | - | - | -
Pyridoxal 5'-Phosphate Synthase (Glutamine Hydrolyzing) | NH3 + ribose-5-phosphate + Glyceraldehyde3-phosphate → 4 H2O + Phosphate + Pyridoxal phosphate + H+ | cytosol | 4.3.3.6 | - | -
Decaprenyl diphosphate synthase | 7 Isopentenyldiphosphate + Farnesyldiphosphate ⇌ 7 PPi + 7 H+ + (E,E,E,E,E,E,E,Z,Z) Decaprenyl diphosphate | cytosol | - | - | -
Teichoic acid biosynthesis | N-Acetyl-beta-D-mannosaminyl-1,4-N-acetyl-D- glucosaminyldiphosphoundecaprenol + CDPglycerol → CMP + Teichoic acid | cytosol | - | - | -
rxn41785_c | NAD + 2 Formate + 2 Oxidized-ferredoxins ⇌ NADH + 2 CO2 + H+ + 2 Reduced-ferredoxins | cytosol | 1.17.1.11 | - | -
rxn41598_c | 40 H2O + 40 ATP + N2 + 12 Reduced-ferredoxins ⇌ 40 ADP + 40 Phosphate + 2 NH3 + 26 H+ + 3 H2 + 12 Oxidized-ferredoxins | cytosol | 1.18.6.2 | - | -